One subsystem of 1122921.3 (emmamglass/ProbioticsAndWomensHealth), a genome-scale metabolic model of Paenibacillus massiliensis 2301065 = DSM 16942: 6 reactions and 11 genes.
The model file names no subsystems; reactions are grouped by the subsystem or pathway that their identifiers have in BiGG, VMH, KEGG or MetaCyc, so a group may be only a fragment of its pathway.
Gene identifiers with a prefix, such as hma:pNG7278, appear to be sequence matches in KEGG and can belong to other species.

reaction | equation | compartment | EC | gene rule | PMID
3,4-Dihydroxyphenylglycolaldehyde Reductase | 3,4-Dihydroxymandelaldehyde + NADH + H+ <-> 3,4-Dihydroxyphenylethyleneglycol + NAD | cytosol | 1.1.1.1 | hma:pNG7278 or mdx:BTO20_12475 or pod:PODO_17315 or reh:H16_B1699 or pkb:B4V02_09885 or bty:Btoyo_0721 or rle:pRL100135 | -
3-Fumarylpyruvate Fumarylhydrolase | 3-Fumarylpyruvate + H2O -> Pyruvate + H+ + Fumarate | cytosol | 3.7.1.-, 3.7.1.20, 3.7.1.5 | bcu:BCAH820_3036 or pxl:BS614_13980 | -
5,6-Dihydroxyindole:oxygen oxidoreductase | 2 DHI + O2 -> 2 Indole-5,6-quinone + 2 H2O | cytosol | 1.14.18.1 | mdx:BTO20_18015 | -
L-Tyrosine:oxygen oxidoreductase | O2 + 2 H+ + L-Tyrosine -> L-Dopa + H2O | cytosol | 1.14.18.1 | mdx:BTO20_18015 | -
3,4-Dihydroxy-L-Phenylalanine:Oxygen 4,5-Oxidoreductase (Recyclizing) | O2 + L-Dopa -> 4-(L-Alanin-3-yl)-2-hydroxy-cis,cis-muconate 6-semialdehyde + H+ | cytosol | 1.13.11.-, 1.13.11.29 | pkb:B4V02_21060 | -
L-Tyrosine,L-dopa:oxygen oxidoreductase | O2 + L-Tyrosine -> Dopaquinone + H2O | cytosol | 1.10.3.1, 1.14.18.1 | mdx:BTO20_18015 | -

Subsystem: Tyrosine metabolism